BO (cumbof/muODE): 1,5-anhydrofructose degradation
Organism: an organism or community that the file does not name
7 reactions and 4 genes.

1. D-glucose-6-phosphate aldose-ketose-isomerase (rxn00558_c0), EC 5.3.1.9
   D-glucose-6-phosphate ⇌ D-fructose-6-phosphate  (cytosol)
   Genes: CP012938_1_2152 or CP012938_1_3254 or CP012938_1_4280

2. D-mannose-6-phosphate aldose-ketose-isomerase (rxn00559_c0), EC 5.3.1.8
   D-mannose-6-phosphate ⇌ D-fructose-6-phosphate  (cytosol)

3. beta-D-Glucose 6-phosphate ketol-isomerase (rxn02380_c0), EC 5.3.1.9
   beta-D-Glucose 6-phosphate ⇌ D-fructose-6-phosphate  (cytosol)
   Genes: CP012938_1_2152 or CP012938_1_3254 or CP012938_1_4280

4. ATP:D-mannose 6-phosphotransferase (rxn00975_c0), EC 2.7.1.1, 2.7.1.2
   ATP + D-Mannose → H+ + ADP + D-mannose-6-phosphate  (cytosol)
   Genes: CP012938_1_2598

5. D-mannose-6-phosphate aldose-ketose-isomerase (rxn15270_c0), EC 5.3.1.8
   D-mannose-6-phosphate ⇌ 6-O-phosphonato-beta-D-fructofuranose  (cytosol)

6. alpha-D-Glucose 6-phosphate ketol-isomerase (rxn15364_c0), EC 5.3.1.9
   6-O-phosphonato-alpha-D-glucopyranose ⇌ 6-O-phosphonato-beta-D-fructofuranose  (cytosol)
   Genes: CP012938_1_2152 or CP012938_1_3254 or CP012938_1_4280

7. alpha-D-Glucose 6-phosphate ketol-isomerase (rxn01977_c0), EC 5.3.1.9
   D-glucose-6-phosphate ⇌ beta-D-Glucose 6-phosphate  (cytosol)
   Genes: CP012938_1_2152 or CP012938_1_3254 or CP012938_1_4280

Genes: CP012938_1_2152, CP012938_1_3254, CP012938_1_4280, CP012938_1_2598